De Novo Triacylglycerol Biosynthesis TG(16:1(9Z)/24:1(15Z)/16:1(9Z)) (SMP0154556, PW156225)

Organism: Bos taurus
Category: Metabolite Pathway / Metabolic
Propagated by homology from SMP0021422

Description:
A triglyceride (TG, triacylglycerol, TAG, or triacylglyceride) is an ester derived from glycerol and three fatty acids. Triglycerides are the main constituents of body fat in humans and other animals, as well as vegetable fat. They are also present in the blood to enable the bidirectional transference of adipose fat and blood glucose from the liver, and are a major component of human skin oils. (Wikipedia) De novo biosynthesis of triglycerides is also known as the phosphatidic acid pathway, and it is mainly associated with the liver and adipose tissue. All membrane-localized enzymes are coloured dark green in the image. First, dihydroxyacetone phosphate (or glycerone phosphate) from glycolysis is used by the cytosolic enzyme glycerol-3-phosphate dehydrogenase [NAD(+)] to synthesize sn-glycerol 3-phosphate. Second, the mitochondrial outer membrane enzyme glycerol-3-phosphate acyltransferase esterifies an acyl-group to the sn-1 position of sn-glycerol 3-phosphate to form 1-acyl-sn-glycerol 3-phosphate (lysophosphatidic acid or LPA). The next three steps are localized to the endoplasmic reticulum membrane. The enzyme 1-acyl-sn-glycerol-3-phosphate acyltransferase converts LPA into phosphatidic acid (1,2-diacyl-sn-glycerol 3-phosphate) by esterifying an acyl-group to the sn-2 position of the glycerol backbone. Next, magnesium-dependent phosphatidate phosphatase catalyzes the conversion of phosphatidic acid into diacylglycerol. Last, the enzyme diacylglycerol O-acyltransferase synthesizes triacylglycerol from diacylglycerol and a fatty acyl-CoA.

Proteins:
Glycerol-3-phosphate dehydrogenase [NAD(+)], cytoplasmic (GPD1, Q5EA88)

Metabolites:
Coenzyme A; DG(16:1(9Z)/24:1(15Z)/0:0); Dihydroxyacetone phosphate; Glycerol 3-phosphate; Hydrogen Ion; LysoPA(16:1(9Z)/0:0); NAD; NADH; Nervonoyl-CoA; PA(16:1(9Z)/24:1(15Z)); Palmitoleyl-CoA; Phosphate; TG(16:1(9Z)/24:1(15Z)/16:1(9Z)); Water

Reactions among these elements:
1. Dihydroxyacetone phosphate + NADH => Glycerol 3-phosphate + NAD; catalyst: Glycerol-3-phosphate dehydrogenase [NAD(+)], cytoplasmic (GPD1)
2. Palmitoleyl-CoA + Glycerol 3-phosphate => Coenzyme A + LysoPA(16:1(9Z)/0:0); catalyst: Glycerol-3-phosphate acyltransferase (GNPAT), glycerol-3-phosphate acyltransferase
3. LysoPA(16:1(9Z)/0:0) + Nervonoyl-CoA => Coenzyme A + PA(16:1(9Z)/24:1(15Z)); catalyst: 1-Acyl-sn-glycerol-3-phosphate acyltransferase (AGPAT1)
4. PA(16:1(9Z)/24:1(15Z)) + Water => DG(16:1(9Z)/24:1(15Z)/0:0) + Phosphate; catalyst: Phosphatidate phosphatase
5. DG(16:1(9Z)/24:1(15Z)/0:0) + Palmitoleyl-CoA => TG(16:1(9Z)/24:1(15Z)/16:1(9Z)) + Coenzyme A; catalyst: Diacylglycerol O-acyltransferase

References:
PMID 16305752, PMID 16276094, PMID 11860120, PMID 19393038, PMID 11827942, PMID 12077321